Cardiolipin Biosynthesis CL(12:0/14:0/16:1(9Z)/22:1(11Z)) (SMP0005442, PW006240)

Organism: Saccharomyces cerevisiae
Category: Metabolite Pathway / Metabolic

Summary:
The biosynthesis of cardiolipin (CL) begins in the endoplasmic reticulum. Glycerone phosphate interacts with an NADPH resulting in the release of NADP and glycerol 3-phosphate. Glycerol 3-phosphate reacts with glycerol-3-phosphate O-acyltransferase resulting in the release of 1-acyl-sn-glycerol 3-phosphate (lysophosphatidic acid or LysoPA). The resulting compound reacts with an acyl-CoA via lysophosphatidate acyltransferase, resulting in the release of a phosphatidic acid (PA or 1,2-diacyl-sn-glycerol 3-phosphate). Phosphatidic acid is transported to the mitochondrial outer membrane. Once in, it gets transported into the mitochondrial inner membrane. The phosphatidic acid reacts with cytidine triphosphate through a phosphatidate cytidyltransferase resulting in the release of a CDP-diacylglycerol (CDP-DG). The resulting compound reacts with a glycerol 3-phosphate through a CDP-diacylglycerol-glycerol-3-phosphate 3-phosphatidyltransferase resulting in the release of cytidine monophosphate and phosphatidylglycerophosphate (PGP). PGP reacts with phosphatidylglycerophosphatase GEP4 resulting in the release of phosphatidylglycerol (PG). PG reacts with a CDP-DG through a cardiolipin synthase resulting in the release of CL and cytidine monophosphate. Cardiolipin remodelling begins with the removal of an acyl chain to form 1-monolysocardiolipin (1-MLCL) via the lipase Cld1p. This is followed by the enzyme Taz1p transferring an acyl chain from a phospholipid (e.g. phosphatidylcholine) to reform cardiolipin.

Reactions and transport:
1. Hydrogen Ion + Glycerone phosphate + NADPH => NADP + Glycerol 3-phosphate
2. (2E)-Hexadecenoyl-CoA + Glycerol 3-phosphate => Coenzyme A + 1-palmitoylglycerol 3-phosphate; catalyst: Glycerol-3-phosphate O-acyltransferase (GPT2, SCT1)
3. Palmityl-CoA + 1-palmitoylglycerol 3-phosphate => Coenzyme A + PA(12:0/14:0); catalyst: oleoyl-CoA: lysophosphatidate acyltransferase (LOA1, ALE1, TGL4, SLC1, TGL5)
4. Transport: PA(12:0/14:0) [Mitochondrial Outer Membrane] => PA(12:0/14:0) [Inner Membrane]; transporter: Ups1/Mdm35p heterodimer (UPS1, MDM35)
5. Transport: PA(12:0/14:0) [Endoplasmic Reticulum] => PA(12:0/14:0) [Mitochondrial Outer Membrane]; transporter: ERMES COMPLEX (MMM1, MDM12, MDM10, MDM34)
6. Cytidine triphosphate + Hydrogen Ion + PA(12:0/14:0) => CDP-DG(12:0/14:0) + Pyrophosphate; catalyst: Phosphatidate cytidylyltransferase (CDS1, TAM41); EC 2.7.7.41
7. CDP-DG(12:0/14:0) + Glycerol 3-phosphate => Cytidine monophosphate + PGP(16:0/16:0) + Hydrogen Ion; catalyst: CDP-diacylglycerol--glycerol-3-phosphate 3-phosphatidyltransferase (PGS1); EC 2.7.8.5
8. Water + PGP(16:0/16:0) => PG(16:0/16:0) + Phosphate; catalyst: Phosphatidylglycerophosphatase GEP4, mitochondrial (GEP4); EC 3.1.3.27
9. PG(16:0/16:0) + CDP-DG(16:0/16:0) => Cytidine monophosphate + Hydrogen Ion + CL(12:0/14:0/16:1(9Z)/22:1(11Z)); catalyst: Cardiolipin synthase (CMP-forming) (CRD1); EC 2.7.8.41
10. CL(12:0/14:0/16:1(9Z)/22:1(11Z)) => CL(12:0/14:0/16:1(9Z)/22:1(11Z)) (the change is not specified)
11. CL(12:0/14:0/16:1(9Z)/22:1(11Z)) => 1-MLCL(0:0/12:0/14:0/16:1(9Z)); catalyst: lipase Cldp1 (CENPK1137D_3078)
12. 1-MLCL(0:0/12:0/14:0/16:1(9Z)) => 2-MLCL(12:0/14:0/16:1(9Z)/0:0)
13. 2-MLCL(12:0/14:0/16:1(9Z)/0:0) => 2-MLCL(12:0/14:0/16:1(9Z)/0:0) (the change is not specified)
14. 2-MLCL(12:0/14:0/16:1(9Z)/0:0) => CL(12:0/14:0/16:1(9Z)/22:1(11Z)); catalyst: transacylase Taz1p (CENPK1137D_1833)

Proteins:
Glycerol-3-phosphate O-acyltransferase 2 (GPT2, P36148); Glycerol-3-phosphate O-acyltransferase 1 (SCT1, P32784); acyl-CoA:lyso-phospholipid acyltransferase (ALE1, Q08548); Probable 1-acyl-sn-glycerol-3-phosphate acyltransferase (SLC1, P33333); Lipase 4 (TGL4, P36165); Lysophosphatidic acid:oleoyl-CoA acyltransferase 1 (LOA1, Q06508); Lipase 5 (TGL5, Q12043); CDP-diacylglycerol--glycerol-3-phosphate 3-phosphatidyltransferase (PGS1, P25578); Phosphatidate cytidylyltransferase, mitochondrial (TAM41, P53230); Phosphatidylglycerophosphatase GEP4, mitochondrial (GEP4, P38812); Protein UPS1, mitochondrial (UPS1, Q05776); Mitochondrial distribution and morphology protein 34 (MDM34, P53083); Phosphatidate cytidylyltransferase (CDS1, P38221); Mitochondrial distribution and morphology protein 35 (MDM35, O60200); Maintenance of mitochondrial morphology protein 1 (MMM1, P41800); Mitochondrial distribution and morphology protein 10 (MDM10, P18409); Mitochondrial distribution and morphology protein 12 (MDM12, Q92328); Cardiolipin synthase (CMP-forming) (CRD1, Q07560); lipase Cldp1 (CENPK1137D_3078, N1P9W4); transacylase Taz1p (CENPK1137D_1833, N1NWI7)

Metabolites:
(2E)-Hexadecenoyl-CoA; 1-MLCL(0:0/12:0/14:0/16:1(9Z)); 1-palmitoylglycerol 3-phosphate; 2-MLCL(12:0/14:0/16:1(9Z)/0:0); CDP-DG(12:0/14:0); CDP-DG(16:0/16:0); CL(12:0/14:0/16:1(9Z)/22:1(11Z)); Coenzyme A; Cytidine monophosphate; Cytidine triphosphate; Glycerol 3-phosphate; Glycerone phosphate; Hydrogen Ion; NADP; NADPH; PA(12:0/14:0); PG(16:0/16:0); PGP(16:0/16:0); Palmityl-CoA; Phosphate; Pyrophosphate; Water

References:
PMID 8196651, PMID 7961476, PMID 15210723, PMID 7476212, PMID 8789261, PMID 9169874, PMID 11544256, PMID 8196765, PMID 24374639, PMID 7608137, PMID 1332308, PMID 8972579, PMID 8203164